bin9.mdl (vicru93/Community-scale-metabolic-modelling-in-AD): Pyruvate metabolism
Organism: an organism or community that the file does not name
6 reactions and 8 genes.
The model file names no subsystems; reactions are grouped by the subsystem or pathway that their identifiers have in BiGG, VMH, KEGG or MetaCyc, so a group may be only a fragment of its pathway.

1. Acetyl phosphate phosphohydrolase, EC 3.6.1.7
   H2O + Acetylphosphate → Phosphate + Acetate + H+  (cytosol)
   Genes: bin9_SPAdes_re-assembly_contigs.fa_assembly.RAST.CDS.658 or bin9_SPAdes_re-assembly_contigs.fa_assembly.RAST.CDS.55

2. (R)-S-Lactoylglutathione methylglyoxal-lyase (isomerizing), EC 4.4.1.5
   (R)-S-Lactoylglutathione ⇌ GSH + 2-Oxopropanal  (cytosol)
   Genes: bin9_SPAdes_re-assembly_contigs.fa_assembly.RAST.CDS.139 and bin9_SPAdes_re-assembly_contigs.fa_assembly.RAST.CDS.139_mRNA

3. oxaloacetate carboxy-lyase (pyruvate-forming), EC 4.1.1.3, 1.1.1.40, 1.1.1.38, 4.1.1.112
   Oxaloacetate + H+ → CO2 + Pyruvate  (cytosol)
   Genes: bin9_SPAdes_re-assembly_contigs.fa_assembly.RAST.CDS.801_mRNA and bin9_SPAdes_re-assembly_contigs.fa_assembly.RAST.CDS.801

4. ATP:pyruvate,phosphate phosphotransferase, EC 2.7.9.1
   ATP + Phosphate + Pyruvate → PPi + AMP + Phosphoenolpyruvate + 2 H+  (cytosol)
   Genes: bin9_SPAdes_re-assembly_contigs.fa_assembly.RAST.CDS.575 and bin9_SPAdes_re-assembly_contigs.fa_assembly.RAST.CDS.575_mRNA

5. phosphate:oxaloacetate carboxy-lyase (adding phosphate;phosphoenolpyruvate-forming), EC 4.1.1.31
   H2O + CO2 + Phosphoenolpyruvate → Phosphate + Oxaloacetate + H+  (cytosol)

6. (R)-Lactate:NAD+ oxidoreductase, EC 1.1.1.28
   NADH + Pyruvate + H+ → NAD + D-Lactate  (cytosol)